One carbon pool by folate in Enterococcus faecium NRRL B-2354
Subsystem of Path2Models BMID000000142790, a genome-scale metabolic model of Enterococcus faecium NRRL B-2354. It holds 19 reactions and 10 genes.
The model assigns no subsystems; reactions are grouped by the KEGG pathway of their KEGG reaction, so a group may be only a fragment of its pathway. Arrows are two-way because the pipeline did not curate directions.

1. 5,10-Methylenetetrahydrofolate:dUMP C-methyltransferase, EC 2.1.1.45
   (6R)-5,10-methylenetetrahydrofolate + dUMP <=> dTMP + dihydrofolate(2-)  (intracellular)
   Genes: M7W_1628

2. 5,6,7,8-tetrahydrofolate:NAD+ oxidoreductase, EC 1.5.1.3
   H(+) + NADH(2-) + dihydrofolate(2-) <=> (6S)-5,6,7,8-tetrahydrofolate + NAD(+)  (intracellular)
   Genes: M7W_1160 or M7W_1629

3. dihydrofolate:NAD+ oxidoreductase, EC 1.5.1.3
   H(+) + NADH(2-) + folate <=> dihydrofolate(2-) + NAD(+)  (intracellular)
   Genes: M7W_1160 or M7W_1629

4. 5,6,7,8-tetrahydrofolate:NADP+ oxidoreductase, EC 1.5.1.3
   H(+) + dihydrofolate(2-) + NADPH <=> NADP(+) + (6S)-5,6,7,8-tetrahydrofolate  (intracellular)
   Genes: M7W_1160 or M7W_1629

5. dihydrofolate:NADP+ oxidoreductase, EC 1.5.1.3
   H(+) + NADPH + folate <=> dihydrofolate(2-) + NADP(+)  (intracellular)
   Genes: M7W_1160 or M7W_1629

6. 5,10-methylenetetrahydrofolate:NADP+ oxidoreductase, EC 1.5.1.5
   (6R)-5,10-methylenetetrahydrofolate + NADP(+) <=> (6R)-5,10-methenyltetrahydrofolate + NADPH  (intracellular)
   Genes: M7W_2121

7. R04326, EC 2.1.2.2
   H2O + N(1)-(5-phospho-D-ribosyl)glycinamide(1-) + (6R)-5,10-methenyltetrahydrofolate <=> 2 H(+) + N(2)-formyl-N(1)-(5-phospho-D-ribosyl)glycinamide(2-) + (6S)-5,6,7,8-tetrahydrofolate  (intracellular)
   Genes: M7W_1710

8. 10-Formyltetrahydrofolate:5'-phosphoribosylglycinamide formyltransferase, EC 2.1.2.2
   H(+) + N(2)-formyl-N(1)-(5-phospho-D-ribosyl)glycinamide(2-) + (6S)-5,6,7,8-tetrahydrofolate <=> 10-formyltetrahydrofolate(2-) + N(1)-(5-phospho-D-ribosyl)glycinamide(1-)  (intracellular)
   Genes: M7W_1710 or M7W_1711 or M7W_1851

9. 10-Formyltetrahydrofolate:5'-phosphoribosyl-5-amino-4-imidazolecarboxamide formyltransferase, EC 2.1.2.3
   10-formyltetrahydrofolate(2-) + 5-amino-1-(5-phospho-D-ribosyl)imidazole-4-carboxamide(2-) <=> 5-formamido-1-(5-phospho-D-ribosyl)imidazole-4-carboxamide(2-) + (6S)-5,6,7,8-tetrahydrofolate  (intracellular)
   Genes: M7W_1711 or M7W_1710 or M7W_1851

10. 5,10-Methylenetetrahydrofolate:glycine hydroxymethyltransferase, EC 2.1.2.1
   (6R)-5,10-methylenetetrahydrofolate + H2O + glycine <=> L-serine + (6S)-5,6,7,8-tetrahydrofolate  (intracellular)
   Genes: M7W_2313

11. 10-Formyltetrahydrofolate:L-methionyl-tRNA N-formyltransferase, EC 2.1.2.9
   (6S)-5,6,7,8-tetrahydrofolate + N-formylmethionyl-tRNA(fMet) <=> 10-formyltetrahydrofolate(2-) + Met-tRNA(Met)  (intracellular)
   Genes: M7W_2578

12. 5,10-Methenyltetrahydrofolate 5-hydrolase (decyclizing), EC 3.5.4.9, 6.3.4.3
   H2O + (6R)-5,10-methenyltetrahydrofolate <=> H(+) + 10-formyltetrahydrofolate(2-)  (intracellular)
   Genes: M7W_2121

13. Formate:tetrahydrofolate ligase (ADP-forming), EC 3.5.4.9, 6.3.4.3
   ATP + formate + (6S)-5,6,7,8-tetrahydrofolate <=> 10-formyltetrahydrofolate(2-) + ADP + phosphate  (intracellular)
   Genes: M7W_1851 or M7W_1710 or M7W_1711

14. 5,6,7,8-tetrahydrofolate:NAD+ oxidoreductase, EC 1.5.1.3
   2 H(+) + 2 NADH(2-) + folate <=> (6S)-5,6,7,8-tetrahydrofolate + 2 NAD(+)  (intracellular)
   Genes: M7W_1160 or M7W_1629

15. 5,10-methylenetetrahydrofolate:NAD+ oxidoreductase, EC 1.5.1.15, 1.5.1.5
   (6R)-5,10-methylenetetrahydrofolate + NAD(+) <=> NADH(2-) + (6R)-5,10-methenyltetrahydrofolate  (intracellular)
   Genes: M7W_2121

16. 5-Formyltetrahydrofolate cyclo-ligase (ADP-forming), EC 6.3.3.2
   H(+) + ATP + 5-Formyltetrahydrofolate <=> H(+) + (6R)-5,10-methenyltetrahydrofolate + ADP + phosphate  (intracellular)
   Genes: M7W_1165

17. 5,6,7,8-tetrahydrofolate:NADP+ oxidoreductase, EC 1.5.1.3
   2 H(+) + 2 NADPH + folate <=> 2 NADP(+) + (6S)-5,6,7,8-tetrahydrofolate  (intracellular)
   Genes: M7W_1160 or M7W_1629

18. 5,10-Methylenetetrahydrofolate:D-alanine 2-hydroxymethyltransferase, EC 2.1.2.7
   D-alanine zwitterion + (6R)-5,10-methylenetetrahydrofolate + H2O <=> 2-methylserine zwitterion + (6S)-5,6,7,8-tetrahydrofolate  (intracellular)
   Genes: M7W_2313

19. S-aminomethyldihydrolipoylprotein:(6S)-tetrahydrofolate aminomethyltransferase (ammonia-forming), EC 2.1.2.10
   NH4(+) + dihydrolipoylprotein + (6R)-5,10-methylenetetrahydrofolate <=> (6S)-5,6,7,8-tetrahydrofolate + S(8)-aminomethyldihydrolipoylprotein  (intracellular)
   Genes: M7W_2313

Genes: M7W_1710, M7W_1711, M7W_1851, M7W_1628, M7W_2313, M7W_1160, M7W_1629, M7W_2121, M7W_1165, M7W_2578